Cardiolipin Biosynthesis CL(8:0/11:0/a-17:0/a-25:0) (SMP0670835)

Organism: Rattus norvegicus
Category: Metabolite Pathway / Metabolic
Propagated by homology from SMP0228572

Summary
Cardiolipin (CL) is an important component of the inner mitochondrial membrane where it constitutes about 20% of the total lipid composition. It is essential for the optimal function of numerous enzymes that are involved in mitochondrial energy metabolism (Wikipedia). Cardiolipin biosynthesis occurs mainly in the mitochondria, but there also exists an alternative synthesis route for CDP-diacylglycerol that takes place in the endoplasmic reticulum. This second route may supplement this pathway. All membrane-localized enzymes are coloured dark green in the image. First, dihydroxyacetone phosphate (or glycerone phosphate) from glycolysis is used by the cytosolic enzyme glycerol-3-phosphate dehydrogenase [NAD(+)] to synthesize sn-glycerol 3-phosphate. Second, the mitochondrial outer membrane enzyme glycerol-3-phosphate acyltransferase esterifies an acyl-group to the sn-1 position of sn-glycerol 3-phosphate to form 1-acyl-sn-glycerol 3-phosphate (lysophosphatidic acid or LPA). Third, the enzyme 1-acyl-sn-glycerol-3-phosphate acyltransferase converts LPA into phosphatidic acid (PA or 1,2-diacyl-sn-glycerol 3-phosphate) by esterifying an acyl-group to the sn-2 position of the glycerol backbone. PA is then transferred to the inner mitochondrial membrane to continue cardiolipin synthesis. Fourth, magnesium-dependent phosphatidate cytidylyltransferase catalyzes the conversion of PA into CDP-diacylglycerol. Fifth, CDP-diacylglycerol--glycerol-3-phosphate 3-phosphatidyltransferase synthesizes phosphatidylglycerophosphate (PGP). Sixth, phosphatidylglycerophosphatase and protein-tyrosine phosphatase dephosphorylates PGP to form phosphatidylglycerol (PG). Last, cardiolipin synthase catalyzes the synthesis of cardiolipin by transferring a phosphatidyl group from a second CDP-diacylglycerol to PG. It requires a divalent metal cation cofactor.

References
PMID 15057822, PMID 22673903, PMID 15489334, PMID 15632090